A KEGG organism pathway
Organism: Deinococcus radiodurans (Prokaryotes > Bacteria > Deinococcota > Deinococcus) (part 7 of 7)
The steps and any description are KEGG's general ones. This genome's genes are matched to them by orthology.

Further reactions:
  D-Tagatose 6-phosphate <=> D-Tagatose 1,6-bisphosphate. CTP + D-Tagatose 6-phosphate <=> CDP + D-Tagatose 1,6-bisphosphate (R03237, EC 2.7.1.11). Catalysed by 6-phosphofructokinase 1: pfkA.
  D-Tagatose 6-phosphate <=> D-Tagatose 1,6-bisphosphate. UTP + D-Tagatose 6-phosphate <=> UDP + D-Tagatose 1,6-bisphosphate (R03238, EC 2.7.1.11). Catalysed by 6-phosphofructokinase 1: pfkA.
  D-Tagatose 6-phosphate <=> D-Tagatose 1,6-bisphosphate. ITP + D-Tagatose 6-phosphate <=> IDP + D-Tagatose 1,6-bisphosphate (R03239, EC 2.7.1.11). Catalysed by 6-phosphofructokinase 1: pfkA.
  myo-Inositol 4-phosphate <=> myo-Inositol. myo-Inositol 4-phosphate + H2O <=> myo-Inositol + Orthophosphate (R01186, EC 3.1.3.25). Catalysed by myo-inositol-1(or 4)-monophosphatase: DR_1703.
  Agmatine <=> N-Carbamoylputrescine. Agmatine + H2O <=> N-Carbamoylputrescine + Ammonia (R01416, EC 3.5.3.12). Catalysed by agmatine deiminase: DR_2359.
  N-Carbamoylputrescine <=> Putrescine. N-Carbamoylputrescine + H2O <=> Putrescine + CO2 + Ammonia (R01152, EC 3.5.1.53). Catalysed by N-carbamoylputrescine amidase: DR_2535.
  4-Aminobutyraldehyde <=> 4-Aminobutanoate. 4-Aminobutyraldehyde + NADP+ + H2O <=> 4-Aminobutanoate + NADPH + H+ (R01986, EC 1.2.1.3). Catalysed by aldehyde dehydrogenase (NAD+): DR_A0126.
  4-Aminobutyraldehyde <=> 4-Aminobutanoate. 4-Aminobutyraldehyde + NAD+ + H2O <=> 4-Aminobutanoate + NADH + H+ (R02549, EC 1.2.1.3). Catalysed by aldehyde dehydrogenase (NAD+): DR_A0126.
  Carboxyspermidine <=> Spermidine. Carboxyspermidine <=> Spermidine + CO2 (R09081, EC 4.1.1.96). Catalysed by carboxynorspermidine decarboxylase: DR_1410.
  Agmatine <=> N1-[(S)-3-amino-3-carboxypropyl]agmatine. N1-[(S)-3-amino-3-carboxypropyl]agmatine + NADP+ + H2O <=> Agmatine + L-Aspartate 4-semialdehyde + NADPH + H+ (R13291, EC 1.5.1.55). Catalysed by carboxyaminopropylagmatine dehydrogenase: DR_1252.
  N1-[(S)-3-amino-3-carboxypropyl]agmatine <=> N1-(3-Aminopropyl)agmatine. N1-[(S)-3-amino-3-carboxypropyl]agmatine <=> N1-(3-Aminopropyl)agmatine + CO2 (R13284, EC 4.1.1.127). Catalysed by carboxyaminopropylagmatine decarboxylase: DR_1410.
  5-Hydroxy-N-formylkynurenine <=> 5-Hydroxykynurenine. 5-Hydroxy-N-formylkynurenine + H2O <=> 5-Hydroxykynurenine + Formate (R04911, EC 3.5.1.9). Catalysed by arylformamidase: DR_A0340.
  L-Noradrenaline <=> 3,4-Dihydroxymandelaldehyde. L-Noradrenaline + H2O + Oxygen <=> 3,4-Dihydroxymandelaldehyde + Ammonia + Hydrogen peroxide (R02532, EC 1.4.3.4). Catalysed by monoamine oxidase: DR_A0274.
  3,4-Dihydroxymandelaldehyde <=> L-Adrenaline. L-Adrenaline + H2O + Oxygen <=> 3,4-Dihydroxymandelaldehyde + Methylamine + Hydrogen peroxide (R02919, EC 1.4.3.4). Catalysed by monoamine oxidase: DR_A0274.
  L-Metanephrine <=> 3-Methoxy-4-hydroxyphenylglycolaldehyde. L-Metanephrine + H2O + Oxygen <=> 3-Methoxy-4-hydroxyphenylglycolaldehyde + Hydrogen peroxide + Methylamine (R04894, EC 1.4.3.4). Catalysed by monoamine oxidase: DR_A0274.
  L-Normetanephrine <=> 3-Methoxy-4-hydroxyphenylglycolaldehyde. L-Normetanephrine + H2O + Oxygen <=> 3-Methoxy-4-hydroxyphenylglycolaldehyde + Ammonia + Hydrogen peroxide (R04893, EC 1.4.3.4). Catalysed by monoamine oxidase: DR_A0274.
  L-Glutamate 5-semialdehyde <=> L-Glutamate. L-Glutamate 5-semialdehyde + NAD+ + H2O <=> L-Glutamate + NADH + H+ (R00245, EC 1.2.1.88). Catalysed by 1-pyrroline-5-carboxylate dehydrogenase: DR_0813, DR_A0030.
  3'-Phosphoadenylyl sulfate <=> Adenylyl sulfate. 3'-Phosphoadenylyl sulfate + H2O <=> Adenylyl sulfate + Orthophosphate (R00508, EC 3.1.3.7). Catalysed by bifunctional oligoribonuclease and PAP phosphatase NrnA: DR_0826.
  UDP-L-arabinose <=> UDP-L-arabinofuranose (R09009, EC 5.4.99.9). Catalysed by UDP-galactopyranose mutase: DR_A0367.
  sn-Glycerol 3-phosphate <=> Glycerone phosphate. sn-Glycerol 3-phosphate + NAD+ <=> Glycerone phosphate + NADH + H+ (R00842, EC 1.1.1.94). Catalysed by glycerol-3-phosphate dehydrogenase (NAD(P)+): DR_2621.
  sn-Glycerol 3-phosphate <=> Glycerone phosphate. sn-Glycerol 3-phosphate + NADP+ <=> Glycerone phosphate + NADPH + H+ (R00844, EC 1.1.1.94). Catalysed by glycerol-3-phosphate dehydrogenase (NAD(P)+): DR_2621.
  sn-Glycerol 3-phosphate <=> Glycerol. ATP + Glycerol <=> ADP + sn-Glycerol 3-phosphate (R00847, EC 2.7.1.30). Catalysed by glycerol kinase: DR_1928.
  sn-Glycerol 3-phosphate <=> Glycerone phosphate. sn-Glycerol 3-phosphate + FAD <=> Glycerone phosphate + FADH2 (R00848, EC 1.1.5.3). Catalysed by glycerol-3-phosphate dehydrogenase: DR_1019.
  sn-Glycerol 3-phosphate <=> 1-Acyl-sn-glycerol 3-phosphate. Acyl phosphate + sn-Glycerol 3-phosphate <=> 1-Acyl-sn-glycerol 3-phosphate + Orthophosphate (R12241, EC 2.3.1.275). Catalysed by acyl phosphate:glycerol-3-phosphate acyltransferase: DR_2021, DR_2270.
  1,2-Diacyl-sn-glycerol <=> Phosphatidate. ATP + 1,2-Diacyl-sn-glycerol <=> ADP + Phosphatidate (R02240, EC 2.7.1.107). Catalysed by diacylglycerol kinase (ATP): DR_2093.
  1,2-Diacyl-sn-glycerol <=> 3-D-Glucosyl-1,2-diacylglycerol. UDP-glucose + 1,2-Diacyl-sn-glycerol <=> UDP + 3-D-Glucosyl-1,2-diacylglycerol (R02689, EC 2.4.1.315). Catalysed by processive 1,2-diacylglycerol beta-glucosyltransferase: DR_1076.
  3-D-Glucosyl-1,2-diacylglycerol <=> Diglucosyldiacylglycerol. 3-D-Glucosyl-1,2-diacylglycerol + UDP-glucose <=> Diglucosyldiacylglycerol + UDP (R04377, EC 2.4.1.315). Catalysed by processive 1,2-diacylglycerol beta-glucosyltransferase: DR_1076.
  1,2-Diacyl-sn-glycerol <=> 1,2-Diacyl-3-alpha-D-glucosyl-sn-glycerol. UDP-glucose + 1,2-Diacyl-sn-glycerol <=> UDP + 1,2-Diacyl-3-alpha-D-glucosyl-sn-glycerol (R10850, EC 2.4.1.337). Catalysed by 1,2-diacylglycerol 3-alpha-glucosyltransferase: DR_1225.
  N-Acetyl-D-glucosamine 6-phosphate <=> D-Glucosamine 6-phosphate. N-Acetyl-D-glucosamine 6-phosphate + H2O <=> D-Glucosamine 6-phosphate + Acetate (R02059, EC 3.5.1.25). Catalysed by N-acetylglucosamine-6-phosphate deacetylase: DR_A0066.
  N-Acetyl-D-glucosamine 6-phosphate <=> N-Acetylmuramic acid 6-phosphate. (R)-Lactate + N-Acetyl-D-glucosamine 6-phosphate <=> N-Acetylmuramic acid 6-phosphate + H2O (R08555, EC 4.2.1.126). Catalysed by N-acetylmuramic acid 6-phosphate etherase: murQ (DR_A0213).
  Phosphatidylglycerophosphate <=> Phosphatidylglycerol. Phosphatidylglycerophosphate + H2O <=> Phosphatidylglycerol + Orthophosphate (R02029, EC 3.1.3.27). Catalysed by phosphatidylglycerophosphatase: DR_1965.
  D-Glucose 6-phosphate <=> D-Glucose. ATP + D-Glucose <=> ADP + D-Glucose 6-phosphate (R00299, EC 2.7.1.2). Catalysed by glucokinase: DR_2296.
  D-Glucose 6-phosphate <=> D-Fructose 6-phosphate (R00771, EC 5.3.1.9). Catalysed by glucose-6-phosphate isomerase: pgi.
  Glutathione <=> Cys-Gly. Glutathione + H2O <=> Cys-Gly + L-Glutamate (R00494, EC 3.4.19.13). Catalysed by gamma-glutamyltranspeptidase / glutathione hydrolase: DR_1524.
  Cys-Gly <=> Glycine + L-Cysteine. Cys-Gly + H2O <=> L-Cysteine + Glycine (R00899, EC 3.4.11.1). Catalysed by leucyl aminopeptidase: DR_0717.
  Glutathione <=> (5-L-Glutamyl)-L-amino acid. Glutathione + L-Amino acid <=> Cys-Gly + (5-L-Glutamyl)-L-amino acid (R01262, EC 2.3.2.2). Catalysed by gamma-glutamyltranspeptidase / glutathione hydrolase: DR_1524.
  R-S-Glutathione <=> R-S-Cysteinylglycine. R-S-Glutathione + H2O <=> R-S-Cysteinylglycine + L-Glutamate (R03916, EC 2.3.2.2). Catalysed by gamma-glutamyltranspeptidase / glutathione hydrolase: DR_1524.
  R-S-Cysteinylglycine <=> S-Substituted L-cysteine. R-S-Cysteinylglycine + H2O <=> S-Substituted L-cysteine + Glycine (R04951, EC 3.4.11.1). Catalysed by leucyl aminopeptidase: DR_0717.
  Peptide <=> L-Proline. Peptide + H2O <=> L-Proline + Peptide (R00135, EC 3.4.11.5). Catalysed by proline iminopeptidase: DR_0654.
  L-Asparagine <=> L-Aspartate. L-Asparagine + H2O <=> L-Aspartate + Ammonia (R00485, EC 3.5.1.1). Catalysed by L-asparaginase: DR_2353.
  ITP <=> IMP. ITP + H2O <=> IMP + Diphosphate (R00720, EC 3.6.1.66). Catalysed by XTP/dITP diphosphohydrolase: DR_0179.
  ITP <=> IDP. ATP + IDP <=> ADP + ITP (R00722, EC 2.7.4.6). Catalysed by nucleoside-diphosphate kinase: ndk.
  D-Ribose <=> D-Ribose 5-phosphate. ATP + D-Ribose <=> ADP + D-Ribose 5-phosphate (R01051, EC 2.7.1.15). Catalysed by ribokinase: DR_1525, DR_A0055.
  ADP-ribose <=> D-Ribose 5-phosphate. ADP-ribose + H2O <=> AMP + D-Ribose 5-phosphate (R01054, EC 3.6.1.13, 3.6.1.-). Catalysed by ADP-ribose diphosphatase: DR_1007, DR_2204.
  O-Acetyl-L-homoserine <=> L-Homocysteine. O-Acetyl-L-homoserine + Hydrogen sulfide <=> L-Homocysteine + Acetate (R01287, EC 2.5.1.49). Catalysed by O-acetylhomoserine (thiol)-lyase: DR_0873, DR_2186.
  Acyl-[acyl-carrier protein] <=> trans-2,3-Dehydroacyl-[acyl-carrier protein]. Acyl-[acyl-carrier protein] + NADP+ <=> trans-2,3-Dehydroacyl-[acyl-carrier protein] + NADPH + H+ (R01404, EC 1.3.1.10). Catalysed by enoyl-[acyl-carrier protein] reductase I: DR_1967.
  Cob(I)alamin <=> Cobamide coenzyme. ATP + Cob(I)alamin <=> Triphosphate + Cobamide coenzyme (R01492, EC 2.5.1.17). Catalysed by cob(I)alamin adenosyltransferase: DR_1638; cob(I)alamin adenosyltransferase: DR_B0008.
  Deoxycytidine <=> dCMP. dCMP + H2O <=> Deoxycytidine + Orthophosphate (R01664, EC 3.1.3.5). Catalysed by 5'-nucleotidase: DR_0505; 5'/3'-nucleotidase: surE; 5'-nucleotidase / UDP-sugar diphosphatase: DR_A0018.
  Butanoylphosphate <=> Butanoic acid. ATP + Butanoic acid <=> ADP + Butanoylphosphate (R01688, EC 2.7.2.7). Catalysed by butyrate kinase: DR_1120.
  Pyridoxal <=> Pyridoxine. Pyridoxine + NADP+ <=> Pyridoxal + NADPH + H+ (R01708, EC 1.1.1.65). Catalysed by pyridoxine 4-dehydrogenase: DR_1890.
  Pyridoxal <=> Pyridoxamine. Pyridoxamine + H2O + Oxygen <=> Pyridoxal + Ammonia + Hydrogen peroxide (R01710, EC 1.4.3.5). Catalysed by pyridoxamine 5'-phosphate oxidase: DR_0495.
  Pyridoxal <=> Pyridoxine. Pyridoxine + Oxygen <=> Pyridoxal + Hydrogen peroxide (R01711, EC 1.4.3.5). Catalysed by pyridoxamine 5'-phosphate oxidase: DR_0495.
  (R)-S-Lactoylglutathione <=> (R)-Lactate. (R)-S-Lactoylglutathione + H2O <=> Glutathione + (R)-Lactate (R01736, EC 3.1.2.6). Catalysed by hydroxyacylglutathione hydrolase: DR_2557, DR_A0304.
  O-Acetyl-L-homoserine <=> L-Homoserine. Acetyl-CoA + L-Homoserine <=> CoA + O-Acetyl-L-homoserine (R01776, EC 2.3.1.31). Catalysed by homoserine O-acetyltransferase/O-succinyltransferase: DR_0872.
  O-Acetyl-L-homoserine <=> L-Homocysteine. O-Acetyl-L-homoserine + Thiosulfate + Thioredoxin + H+ <=> L-Homocysteine + Sulfite + Thioredoxin disulfide + Acetate (R02026). Catalysed by O-acetylhomoserine (thiol)-lyase: DR_0873, DR_2186.
  Imidazole-4-acetaldehyde <=> Imidazole-4-acetate. Imidazole-4-acetaldehyde + NAD+ + H2O <=> Imidazole-4-acetate + NADH + H+ (R04065, EC 1.2.1.3). Catalysed by aldehyde dehydrogenase (NAD+): DR_A0126.
  N-Methylhistamine <=> Methylimidazole acetaldehyde. N-Methylhistamine + H2O + Oxygen <=> Methylimidazole acetaldehyde + Ammonia + Hydrogen peroxide (R04674, EC 1.4.3.4). Catalysed by monoamine oxidase: DR_A0274.
  Nicotinamide-beta-riboside <=> Nicotinamide. Nicotinamide-beta-riboside + Orthophosphate <=> Nicotinamide + alpha-D-Ribose 1-phosphate (R02294, EC 2.4.2.1). Catalysed by purine-nucleoside phosphorylase: deoD.
  Nicotinamide-beta-riboside <=> Nicotinamide D-ribonucleotide. Nicotinamide D-ribonucleotide + H2O <=> Nicotinamide-beta-riboside + Orthophosphate (R02323, EC 3.1.3.5). Catalysed by 5'-nucleotidase: DR_0505; 5'/3'-nucleotidase: surE; 5'-nucleotidase / UDP-sugar diphosphatase: DR_A0018.
  Nicotinamide D-ribonucleotide <=> NAD+. NAD+ + H2O <=> AMP + Nicotinamide D-ribonucleotide (R00103, EC 3.6.1.22). Catalysed by NAD+ diphosphatase: DR_1168.
  Nicotinamide D-ribonucleotide <=> NAD+. ATP + Nicotinamide D-ribonucleotide <=> Diphosphate + NAD+ (R00137, EC 2.7.7.1). Catalysed by bifunctional NMN adenylyltransferase/nudix hydrolase: DR_2428.
  Nicotinamide D-ribonucleotide <=> Nicotinamide. Nicotinamide D-ribonucleotide + Diphosphate <=> Nicotinamide + 5-Phospho-alpha-D-ribose 1-diphosphate (R01271, EC 2.4.2.12). Catalysed by nicotinamide phosphoribosyltransferase: DR_0294.
  Deoxycytidine <=> Deoxyuridine. Deoxycytidine + H2O <=> Deoxyuridine + Ammonia (R02485, EC 3.5.4.5). Catalysed by cytidine deaminase: DR_2177.
  Deoxyuridine <=> dUMP. ATP + Deoxyuridine <=> ADP + dUMP (R02099, EC 2.7.1.21). Catalysed by thymidine kinase: DR_1984.
  Deoxyuridine <=> dUMP. dUMP + H2O <=> Deoxyuridine + Orthophosphate (R02102, EC 3.1.3.5). Catalysed by 5'-nucleotidase: DR_0505; 5'/3'-nucleotidase: surE; 5'-nucleotidase / UDP-sugar diphosphatase: DR_A0018.
  Deoxyuridine <=> Uracil. Deoxyuridine + Orthophosphate <=> Uracil + 2-Deoxy-D-ribose 1-phosphate (R02484, EC 2.4.2.2, 2.4.2.1). Catalysed by pyrimidine-nucleoside phosphorylase: DR_0443; purine-nucleoside phosphorylase: deoD.
  beta-D-Fructose 6-phosphate <=> alpha-D-Glucose 6-phosphate. alpha-D-Glucose 6-phosphate <=> beta-D-Fructose 6-phosphate (R02740, EC 5.3.1.9). Catalysed by glucose-6-phosphate isomerase: pgi.
  2-Deoxy-D-ribose 1-phosphate <=> 2-Deoxy-D-ribose 5-phosphate (R02749, EC 5.4.2.7). Catalysed by phosphopentomutase: DR_2135.
  2-Deoxy-D-ribose 5-phosphate <=> D-Glyceraldehyde 3-phosphate. 2-Deoxy-D-ribose 5-phosphate <=> D-Glyceraldehyde 3-phosphate + Acetaldehyde (R01066, EC 4.1.2.4). Catalysed by deoxyribose-phosphate aldolase: DR_1205.
  2-Deoxy-D-ribose 5-phosphate <=> Deoxyribose. 2-Deoxy-D-ribose 5-phosphate + ADP <=> Deoxyribose + ATP (R02750, EC 2.7.1.15). Catalysed by ribokinase: DR_1525, DR_A0055.
  3-Oxoacyl-[acyl-carrier protein] <=> (3R)-3-Hydroxyacyl-[acyl-carrier protein]. (3R)-3-Hydroxyacyl-[acyl-carrier protein] + NADP+ <=> 3-Oxoacyl-[acyl-carrier protein] + NADPH + H+ (R02767, EC 1.1.1.100). Catalysed by 3-oxoacyl-[acyl-carrier protein] reductase: DR_0822, DR_1943.
  (3R)-3-Hydroxyacyl-[acyl-carrier protein] <=> trans-2,3-Dehydroacyl-[acyl-carrier protein]. (3R)-3-Hydroxyacyl-[acyl-carrier protein] <=> trans-2,3-Dehydroacyl-[acyl-carrier protein] + H2O (R10208, EC 4.2.1.59). Catalysed by 3-hydroxyacyl-[acyl-carrier-protein] dehydratase: fabZ.
  UDP-N-acetylmuramoyl-L-alanine <=> UDP-N-acetylmuramoyl-L-alanyl-D-glutamate. ATP + UDP-N-acetylmuramoyl-L-alanine + D-Glutamate <=> ADP + Orthophosphate + UDP-N-acetylmuramoyl-L-alanyl-D-glutamate (R02783, EC 6.3.2.9). Catalysed by UDP-N-acetylmuramoylalanine--D-glutamate ligase: DR_2496.
  UDP-N-acetylmuramoyl-L-alanyl-gamma-D-glutamyl-L-lysine <=> UDPMurNAc(oyl-L-Ala-D-gamma-Glu-L-Lys-D-Ala-D-Ala). ATP + UDP-N-acetylmuramoyl-L-alanyl-gamma-D-glutamyl-L-lysine + D-Alanyl-D-alanine <=> ADP + Orthophosphate + UDPMurNAc(oyl-L-Ala-D-gamma-Glu-L-Lys-D-Ala-D-Ala) (R04573, EC 6.3.2.10). Catalysed by UDP-N-acetylmuramoyl-tripeptide--D-alanyl-D-alanine ligase: DR_0768.
  UDPMurNAc(oyl-L-Ala-D-gamma-Glu-L-Lys-D-Ala-D-Ala) <=> MurAc(oyl-L-Ala-D-gamma-Glu-L-Lys-D-Ala-D-Ala)-diphospho-undecaprenol. UDPMurNAc(oyl-L-Ala-D-gamma-Glu-L-Lys-D-Ala-D-Ala) + di-trans,poly-cis-Undecaprenyl phosphate <=> UMP + MurAc(oyl-L-Ala-D-gamma-Glu-L-Lys-D-Ala-D-Ala)-diphospho-undecaprenol (R05629, EC 2.7.8.13). Catalysed by phospho-N-acetylmuramoyl-pentapeptide-transferase: mraY.
  MurAc(oyl-L-Ala-D-gamma-Glu-L-Lys-D-Ala-D-Ala)-diphospho-undecaprenol <=> Undecaprenyl-diphospho-N-acetylmuramoyl-(N-acetylglucosamine)-L-alanyl-gamma-D-glutamyl-L-lysyl-D-alanyl-D-alanine. MurAc(oyl-L-Ala-D-gamma-Glu-L-Lys-D-Ala-D-Ala)-diphospho-undecaprenol + UDP-N-acetyl-alpha-D-glucosamine <=> Undecaprenyl-diphospho-N-acetylmuramoyl-(N-acetylglucosamine)-L-alanyl-gamma-D-glutamyl-L-lysyl-D-alanyl-D-alanine + UDP (R05662, EC 2.4.1.227). Catalysed by UDP-N-acetylglucosamine--N-acetylmuramyl-(pentapeptide) pyrophosphoryl-undecaprenol N-acetylglucosamine transferase: DR_0626.
  XTP <=> Xanthosine 5'-phosphate. XTP + H2O <=> Xanthosine 5'-phosphate + Diphosphate (R02720, EC 3.6.1.66). Catalysed by XTP/dITP diphosphohydrolase: DR_0179.
  5-Hydroxyindoleacetaldehyde <=> Serotonin. Serotonin + H2O + Oxygen <=> 5-Hydroxyindoleacetaldehyde + Ammonia + Hydrogen peroxide (R02908, EC 1.4.3.4). Catalysed by monoamine oxidase: DR_A0274.
  Pantetheine <=> Pantetheine 4'-phosphate. ATP + Pantetheine <=> ADP + Pantetheine 4'-phosphate (R02971, EC 2.7.1.33). Catalysed by type III pantothenate kinase: DR_0461.
  3-Mercaptolactate <=> Mercaptopyruvate. 3-Mercaptolactate + NAD+ <=> Mercaptopyruvate + NADH + H+ (R03104, EC 1.1.1.27). Catalysed by L-lactate dehydrogenase: DR_2364.
  UDP-N-acetylmuramoyl-L-alanine <=> UDP-N-acetylmuramate. ATP + UDP-N-acetylmuramate + L-Alanine <=> ADP + Orthophosphate + UDP-N-acetylmuramoyl-L-alanine (R03193, EC 6.3.2.8). Catalysed by UDP-N-acetylmuramate--alanine ligase: DR_0627.
  4-Trimethylammoniobutanal <=> 4-Trimethylammoniobutanoate. 4-Trimethylammoniobutanal + NAD+ + H2O <=> 4-Trimethylammoniobutanoate + NADH + H+ (R03283, EC 1.2.1.3). Catalysed by aldehyde dehydrogenase (NAD+): DR_A0126.
  3-Hydroxyphenylacetate <=> 3,4-Dihydroxyphenylacetate. 3-Hydroxyphenylacetate + Oxygen + NADH + H+ <=> 3,4-Dihydroxyphenylacetate + NAD+ + H2O (R03299, EC 1.14.14.9). Catalysed by 4-hydroxyphenylacetate 3-monooxygenase: DR_A0223.
  2-Carboxy-2,5-dihydro-5-oxofuran-2-acetate <=> 2-Oxo-2,3-dihydrofuran-5-acetate. 2-Carboxy-2,5-dihydro-5-oxofuran-2-acetate <=> 2-Oxo-2,3-dihydrofuran-5-acetate + CO2 (R03470, EC 4.1.1.44). Catalysed by 4-carboxymuconolactone decarboxylase: DR_0973, DR_1204.
  2',3'-Cyclic AMP <=> 3'-AMP. 2',3'-Cyclic AMP + H2O <=> 3'-AMP (R03537, EC 3.1.4.16). Catalysed by 2',3'-cyclic-nucleotide 2'-phosphodiesterase / 3'-nucleotidase: cpdB (DR_1736); 2',3'-cyclic-nucleotide 2'-phosphodiesterase / phosphoenolpyruvate phosphatase: DR_1281.
  3'-AMP <=> Adenosine. 3'-AMP + H2O <=> Adenosine + Orthophosphate (R01562, EC 3.1.3.6). Catalysed by 2',3'-cyclic-nucleotide 2'-phosphodiesterase / 3'-nucleotidase: cpdB; 5'/3'-nucleotidase: surE.
  2',3'-Cyclic UMP <=> 3'-UMP. 2',3'-Cyclic UMP + H2O <=> 3'-UMP (R03538, EC 3.1.4.16). Catalysed by 2',3'-cyclic-nucleotide 2'-phosphodiesterase / 3'-nucleotidase: cpdB; 2',3'-cyclic-nucleotide 2'-phosphodiesterase / phosphoenolpyruvate phosphatase: DR_1281.
  3'-UMP <=> Uridine. 3'-UMP + H2O <=> Uridine + Orthophosphate (R01877, EC 3.1.3.6). Catalysed by 2',3'-cyclic-nucleotide 2'-phosphodiesterase / 3'-nucleotidase: cpdB; 5'/3'-nucleotidase: surE.
  Carbamate <=> Carbamoyl phosphate. ATP + Carbamate <=> ADP + Carbamoyl phosphate (R01395, EC 6.3.5.5). Catalysed by carbamoyl-phosphate synthase large subunit: carB; carbamoyl-phosphate synthase small subunit: DR_0684.
  Glutaminyl-tRNA <=> L-Glutamine. ATP + L-Glutamine + tRNA(Gln) <=> AMP + Diphosphate + Glutaminyl-tRNA (R03652, EC 6.1.1.18). Catalysed by glutaminyl-tRNA synthetase: DR_2611.
  Aminoacetone <=> Methylglyoxal. Aminoacetone + H2O + Oxygen <=> Methylglyoxal + Ammonia + Hydrogen peroxide (R02529, EC 1.4.3.4). Catalysed by monoamine oxidase: DR_A0274.
  Phylloquinone <=> Phylloquinol. Phylloquinone + NADH + H+ <=> Phylloquinol + NAD+ (R03816, EC 1.6.5.2). Catalysed by NAD(P)H dehydrogenase (quinone): DR_A0214; NAD(P)H dehydrogenase (quinone): DR_0011.
  Glutaminyl-tRNA <=> L-Glutamyl-tRNA(Gln). Glutaminyl-tRNA + L-Glutamate + Orthophosphate + ADP <=> L-Glutamyl-tRNA(Gln) + L-Glutamine + ATP + H2O (R03905, EC 6.3.5.7). Catalysed by aspartyl-tRNA(Asn)/glutamyl-tRNA(Gln) amidotransferase subunit A: gatA (DR_1856); aspartyl-tRNA(Asn)/glutamyl-tRNA(Gln) amidotransferase subunit B: gatB (DR_2555); aspartyl-tRNA(Asn)/glutamyl-tRNA(Gln) amidotransferase subunit C: gatC (DR_1275).
  2',3'-Cyclic CMP <=> 3'-CMP. 2',3'-Cyclic CMP + H2O <=> 3'-CMP (R03929, EC 3.1.4.16). Catalysed by 2',3'-cyclic-nucleotide 2'-phosphodiesterase / 3'-nucleotidase: cpdB; 2',3'-cyclic-nucleotide 2'-phosphodiesterase / phosphoenolpyruvate phosphatase: DR_1281.
  3'-CMP <=> Cytidine. 3'-CMP + H2O <=> Cytidine + Orthophosphate (R02370, EC 3.1.3.6). Catalysed by 2',3'-cyclic-nucleotide 2'-phosphodiesterase / 3'-nucleotidase: cpdB; 5'/3'-nucleotidase: surE.
  2-Methylbut-2-enoyl-CoA <=> (S)-2-Methylbutanoyl-CoA. (S)-2-Methylbutanoyl-CoA + Acceptor <=> 2-Methylbut-2-enoyl-CoA + Reduced acceptor (R03172, EC 1.3.8.7). Catalysed by acyl-CoA dehydrogenase: DR_1318, DR_A0196.
  Phenylpropanoate <=> cis-3-(Carboxy-ethyl)-3,5-cyclo-hexadiene-1,2-diol. Phenylpropanoate + Oxygen + NADH + H+ <=> cis-3-(Carboxy-ethyl)-3,5-cyclo-hexadiene-1,2-diol + NAD+ (R06782, EC 1.14.12.19). Catalysed by 3-phenylpropionate/trans-cinnamate dioxygenase ferredoxin component: DR_1950.
  5-Hydroxyindoleacetaldehyde <=> 5-Hydroxyindoleacetate. 5-Hydroxyindoleacetaldehyde + NAD+ + H2O <=> 5-Hydroxyindoleacetate + H+ + NADH (R04903, EC 1.2.1.3). Catalysed by aldehyde dehydrogenase (NAD+): DR_A0126.
  5-Hydroxykynurenamine <=> 4,6-Dihydroxyquinoline. 5-Hydroxykynurenamine + H2O + Oxygen <=> 4,6-Dihydroxyquinoline + Ammonia + Hydrogen peroxide + H2O (R04908, EC 1.4.3.4). Catalysed by monoamine oxidase: DR_A0274.
  L-Selenocystathionine <=> Selenohomocysteine. L-Selenocystathionine + H2O <=> Selenohomocysteine + Ammonia + Pyruvate (R04941, EC 4.4.1.13). Catalysed by cysteine-S-conjugate beta-lyase: DR_1452.
  Selenohomocysteine <=> L-Selenomethionine. Selenohomocysteine + 5-Methyltetrahydropteroyltri-L-glutamate <=> L-Selenomethionine + Tetrahydropteroyltri-L-glutamate (R09365, EC 2.1.1.13). Catalysed by 5-methyltetrahydrofolate--homocysteine methyltransferase: metH.
  L-Selenomethionine <=> Methaneselenol. L-Selenomethionine + H2O <=> Methaneselenol + Ammonia + 2-Oxobutanoate (R04770, EC 4.4.1.11). Catalysed by methionine-gamma-lyase: DR_0921.
  L-Selenomethionine <=> Selenomethionyl-tRNA(Met). ATP + L-Selenomethionine + tRNA(Met) <=> AMP + Diphosphate + Selenomethionyl-tRNA(Met) (R04773, EC 6.1.1.10). Catalysed by methionyl-tRNA synthetase: DR_1433.
  2',3'-Cyclic GMP <=> Guanosine 3'-phosphate. 2',3'-Cyclic GMP + H2O <=> Guanosine 3'-phosphate (R05135, EC 3.1.4.16). Catalysed by 2',3'-cyclic-nucleotide 2'-phosphodiesterase / 3'-nucleotidase: cpdB; 2',3'-cyclic-nucleotide 2'-phosphodiesterase / phosphoenolpyruvate phosphatase: DR_1281.
  Guanosine 3'-phosphate <=> Guanosine. Guanosine 3'-phosphate + H2O <=> Guanosine + Orthophosphate (R02148, EC 3.1.3.6). Catalysed by 2',3'-cyclic-nucleotide 2'-phosphodiesterase / 3'-nucleotidase: cpdB; 5'/3'-nucleotidase: surE.
  trans-3-Chloroacrylic acid <=> trans-3-Chloroallyl aldehyde. trans-3-Chloroallyl aldehyde + H2O <=> trans-3-Chloroacrylic acid + 2 H+ (R05237, EC 1.2.1.3). Catalysed by aldehyde dehydrogenase (NAD+): DR_A0126.
  cis-3-Chloroacrylic acid <=> cis-3-Chloroallyl aldehyde. cis-3-Chloroallyl aldehyde + H2O <=> cis-3-Chloroacrylic acid + 2 H+ (R05238, EC 1.2.1.3). Catalysed by aldehyde dehydrogenase (NAD+): DR_A0126.
  Chloroacetic acid <=> Chloroacetaldehyde. Chloroacetaldehyde + NAD+ + H2O <=> Chloroacetic acid + NADH + H+ (R05286, EC 1.2.1.3). Catalysed by aldehyde dehydrogenase (NAD+): DR_A0126.
  Adipyl-CoA <=> 5-Carboxy-2-pentenoyl-CoA. Adipyl-CoA + FAD <=> 5-Carboxy-2-pentenoyl-CoA + FADH2 (R06943, EC 1.3.99.-). Catalysed by acyl-CoA dehydrogenase: DR_0922.
  4-Chlorocatechol <=> 5-Chloro-2-hydroxymuconic semialdehyde. 4-Chlorocatechol + Oxygen <=> 5-Chloro-2-hydroxymuconic semialdehyde (R05406, EC 1.13.11.2). Catalysed by catechol 2,3-dioxygenase: DR_1764.
  L-Allothreonine <=> Glycine. L-Allothreonine <=> Glycine + Acetaldehyde (R06171, EC 4.1.2.48). Catalysed by threonine aldolase: DR_1313.
  (S)-2-Aminobutanoate <=> 2-Oxobutanoate. (S)-2-Aminobutanoate + 2-Oxoglutarate <=> 2-Oxobutanoate + L-Glutamate (R10991, EC 2.6.1.42). Catalysed by branched-chain amino acid aminotransferase: DR_1626.
  Acyl-[acyl-carrier protein] <=> Acyl phosphate. Acyl-[acyl-carrier protein] + Orthophosphate <=> Acyl phosphate + Acyl-carrier protein (R12240, EC 2.3.1.274). Catalysed by phosphate acyltransferase: plsX (DR_1996).
  Acyl-[acyl-carrier protein] + Malonyl-[acyl-carrier protein] <=> 3-Oxoacyl-[acyl-carrier protein] + CO2 + Acyl-carrier protein (R02768, EC 2.3.1.179). Catalysed by 3-oxoacyl-[acyl-carrier-protein] synthase II: DR_1941.

Other genes on the map:
  DR_0700: V-type ATP synthase subunit A [K02117; EC 7.1.2.2, 7.2.2.1]
  DR_0701: V-type ATP synthase subunit B [K02118]
  DR_0698: v-type ATP synthase subunit C [K02119]
  DR_0702: v-type ATP synthase subunit D [K02120]
  DR_0697: v-type ATP synthase subunit E [K02121]
  DR_0699: v-type ATP synthase subunit F [K02122]
  DR_0695: v-type ATP synthase subunit I [K02123]
  DR_0696: v-type ATP synthase subunit K [K02124]
  ctaC (DR_2619): cytochrome c oxidase, subunit II [K02275; EC 7.1.1.9]
  DR_1868: penicillin-binding protein 2 [K03587; EC 3.4.16.4]
  DR_0950: NADH dehydrogenase II [K03885; EC 1.6.5.9]
  DR_0176: D-alanyl-D-alanine carboxypeptidase [K07259; EC 3.4.16.4, 3.4.21.-]
  DR_2620: cytochrome c oxidase subunit I [K15408; EC 7.1.1.9]

This pathway is Metabolic pathways - Deinococcus radiodurans.
KEGG pathway dra01100

Modules complete in this genome:
  Valine/isoleucine biosynthesis, pyruvate => valine / 2-oxobutanoate => isoleucine (M00019)
  Shikimate pathway, phosphoenolpyruvate + erythrose-4P => chorismate (M00022)
  Tryptophan biosynthesis, chorismate => tryptophan (M00023)
  C10-C20 isoprenoid biosynthesis, bacteria (M00364)
  Histidine biosynthesis, PRPP => histidine (M00026)
  De novo purine biosynthesis, PRPP + glutamine => IMP (M00048)
  Adenine ribonucleotide biosynthesis, IMP => ADP,ATP (M00049)
  Guanine ribonucleotide biosynthesis, IMP => GDP,GTP (M00050)
  Pyrimidine ribonucleotide biosynthesis, UMP => UDP/UTP,CDP/CTP (M00052)
  Deoxyribonucleotide biosynthesis, ADP/GDP/CDP/UDP => dATP/dGTP/dCTP/dUTP (M00053)
  beta-Oxidation, acyl-CoA synthesis (M00086)
  NADH:quinone oxidoreductase, prokaryotes (M00144)
  Succinate dehydrogenase, prokaryotes (M00149)
  Citrate cycle, first carbon oxidation, oxaloacetate => 2-oxoglutarate (M00010)
  Citrate cycle, second carbon oxidation, 2-oxoglutarate => oxaloacetate (M00011)
  Glyoxylate cycle (M00012)
  Glycolysis, core module involving three-carbon compounds (M00002)
  Gluconeogenesis, oxaloacetate => fructose-6P (M00003)
  PRPP biosynthesis, ribose-5P => PRPP (M00005)
  Lysine biosynthesis, 2-oxoglutarate => 2-oxoadipate (M00433)
  Glycolysis (Embden-Meyerhof pathway), glucose => pyruvate (M00001)
  Pentose phosphate pathway, non-oxidative phase, fructose-6P => ribose-5P (M00007)
  Citrate cycle (TCA cycle, Krebs cycle) (M00009)
  Proline biosynthesis, glutamate => proline (M00015)
  Threonine biosynthesis, aspartate => homoserine => threonine (M00018)
  Coenzyme A biosynthesis, pantothenate => CoA (M00120)
  Cobalamin biosynthesis, cobyrinate a,c-diamide => cobalamin (M00122)
  C5 isoprenoid biosynthesis, non-mevalonate pathway (M00096)
  Lycopene biosynthesis, geranylgeranyl-PP => lycopene (M00097)
  Acylglycerol degradation (M00098)
  Assimilatory sulfate reduction, sulfate => H2S (M00176)
  Cytochrome c oxidase, prokaryotes (M00155)
  Glycine cleavage system (M00621)
  Trehalose biosynthesis, D-glucose-1P => trehalose (M00565)
  Isoleucine biosynthesis, threonine => 2-oxobutanoate => isoleucine (M00570)
  Phosphate acetyltransferase-acetate kinase pathway, acetyl-CoA => acetate (M00579)
  Leucine biosynthesis, 2-oxoisovalerate => 2-oxoisocaproate (M00432)
  Fatty acid biosynthesis, initiation (M00082)
  Fatty acid biosynthesis, elongation (M00083)
  CAM (Crassulacean acid metabolism), dark (M00168)
  Pyruvate oxidation, pyruvate => acetyl-CoA (M00307)
  Arginine biosynthesis, ornithine => arginine (M00844)
  dTDP-L-Rha biosynthesis, Glc-1P => dTDP-L-Rha (M00793)
  Glycogen biosynthesis, glucose-1P => glycogen/starch (M00854)
  Lipoic acid biosynthesis, plants and bacteria, octanoyl-ACP => dihydrolipoyl-E2/H (M00881)
  Molybdenum cofactor biosynthesis, GTP => molybdenum cofactor (M00880)
  Proline degradation, proline => glutamate (M00970)
  Guanine ribonucleotide degradation, GMP => Urate (M00959)
  UDP-GlcNAc biosynthesis, prokaryotes, Fru-6P => UDP-GlcNAc (M00909)
  Adenine ribonucleotide degradation, AMP => Urate (M00958)
  Pyridoxal phosphate biosynthesis, R5P + glyceraldehyde-3P + glutamine => pyridoxal-P (M00916)
  Menaquinone biosynthesis, futalosine pathway (M00930)
  UDP-MurNAc biosynthesis, Fru-6P => UDP-MurNAc (M00995)
  UDP-Galf biosynthesis, UDP-Glc => UDP-Galf (M01004)

Related pathways:
  Glycolysis / Gluconeogenesis; Citrate cycle (TCA cycle); Pentose phosphate pathway; Fructose and mannose metabolism; Galactose metabolism; Ascorbate and aldarate metabolism; Fatty acid biosynthesis; Fatty acid degradation; Ubiquinone and other terpenoid-quinone biosynthesis; Oxidative phosphorylation; Arginine biosynthesis; Purine metabolism; Pyrimidine metabolism; Alanine, aspartate and glutamate metabolism; Glycine, serine and threonine metabolism; Monobactam biosynthesis; Cysteine and methionine metabolism; Valine, leucine and isoleucine degradation; Valine, leucine and isoleucine biosynthesis; Lysine biosynthesis; Lysine degradation; Arginine and proline metabolism; Carbapenem biosynthesis; Histidine metabolism; Tyrosine metabolism; Phenylalanine metabolism; Benzoate degradation; Tryptophan metabolism; Phenylalanine, tyrosine and tryptophan biosynthesis; Novobiocin biosynthesis; beta-Alanine metabolism; Taurine and hypotaurine metabolism; Selenocompound metabolism; Cyanoamino acid metabolism; D-Amino acid metabolism; Glutathione metabolism; Starch and sucrose metabolism; Amino sugar and nucleotide sugar metabolism; Streptomycin biosynthesis; Polyketide sugar unit biosynthesis; Acarbose and validamycin biosynthesis; O-Antigen nucleotide sugar biosynthesis; Peptidoglycan biosynthesis; Teichoic acid biosynthesis; Glycerolipid metabolism; Inositol phosphate metabolism; Glycerophospholipid metabolism; alpha-Linolenic acid metabolism; Pyruvate metabolism; Xylene degradation; Chloroalkane and chloroalkene degradation; Aminobenzoate degradation; Glyoxylate and dicarboxylate metabolism; Propanoate metabolism; Styrene degradation; Butanoate metabolism; C5-Branched dibasic acid metabolism; One carbon pool by folate; Methane metabolism; Thiamine metabolism; Riboflavin metabolism; Vitamin B6 metabolism; Nicotinate and nicotinamide metabolism; Pantothenate and CoA biosynthesis; Biotin metabolism; Lipoic acid metabolism; Folate biosynthesis; Porphyrin metabolism; Terpenoid backbone biosynthesis; Carotenoid biosynthesis; Pinene, camphor and geraniol degradation; Nitrogen metabolism; Sulfur metabolism; Caprolactam degradation
